EMBL GEMs Bulleidia extructa W1219: genome-scale metabolic model of Bulleidia extructa W1219
Built automatically with CarveMe from the RefSeq genome (Machado et al. 2018, PMID 30192979).

The model has 716 reactions, 583 metabolites and 242 genes. Metabolites by compartment: cytosol 420, extracellular space 104, periplasm 59.
The model file names no subsystems; reactions are grouped by the subsystem or pathway that their identifiers have in BiGG, VMH, KEGG or MetaCyc, so a group may be only a fragment of its pathway.

Subsystems (reactions, genes):
- Exchange and demand reactions: 105, 0
- Nucleotide Salvage Pathway: 72, 35
- Alternate Carbon Metabolism: 61, 35
- Transport: 53, 35
- Cofactor and Prosthetic Group Biosynthesis: 53, 26
- Membrane Lipid Metabolism: 39, 2
- Transport, Inner Membrane: 32, 8
- Glycerophospholipid metabolism: 27, 5
- Cell Envelope Biosynthesis: 27, 16
- Transport, extracellular: 25, 3
- Transport, Outer Membrane Porin: 20, 1
- Glycolysis / Gluconeogenesis: 19, 22
- Tyrosine, Tryptophan, and Phenylalanine Metabolism: 12, 9
- Reactions with no subsystem: 11, 5
- Nucleotides and nucleic acids: 9, 2
- Inorganic Ion Transport and Metabolism: 8, 4
- Pentose phosphate pathway: 8, 10
- Oxidative Phosphorylation: 7, 2
- Pyruvate metabolism: 6, 6
- Methionine Metabolism: 6, 5
- NAD Metabolism: 6, 4
- Cysteine Metabolism: 5, 3
- Alanine and Aspartate Metabolism: 5, 5
- Glycine and Serine Metabolism: 5, 4
- Murein Biosynthesis: 5, 5
- Tyrosine metabolism: 4, 0
- Threonine and Lysine Metabolism: 4, 3
- Folate Metabolism: 4, 2
- Purine and Pyrimidine Biosynthesis: 4, 4
- Amino acids and related molecules: 4, 1
- Murein Recycling: 3, 0
- Pyrimidine metabolism: 3, 3
- Fatty Acid Metabolism: 3, 0
- Sulfur metabolism: 3, 0
- Methylglyoxal Metabolism: 3, 3
- Valine, leucine, and isoleucine metabolism: 3, 2
- Vitamins and Cofactor Biosynthesis: 3, 2
- Transport, Outer Membrane: 2, 0
- Lipids: 2, 0
- Nucleotides: 2, 1
- Aromatic Compound degradation: 2, 0
- Nitrogen metabolism: 2, 1
- Lysine metabolism: 2, 1
- Polyprenyl Metabolism: 2, 1
- Phosphate and sulfur: 2, 0
- Energy Metabolism: 2, 1
- Glutamate metabolism: 2, 1
- Central Metabolism: 2, 1
- Biomass and maintenance functions: 2, 3
- Anaplerotic Reactions: 2, 2
- Pentose and glucuronate interconversions: 2, 0
- Pyruvate Met: 1, 1
- Nucleotide Metabolism: 1, 1
- 1 2 Propanediol Catabolism: 1, 1
- Ubiquinone Biosynthesis: 1, 0
- ARG transport: 1, 1
- Glycine, serine and threonine metabolism: 1, 0
- Secondary transporters: 1, 0
- Fructose and mannose metabolism: 1, 1
- Membrane bioenergetics: 1, 0
- Butanoate metabolism: 1, 0
- Starch and sucrose metabolism: 1, 1
- Citric Acid Cycle: 1, 1
- Nicotinate and nicotinamide metabolism: 1, 1
- Nitrite metabolism: 1, 1
- Arginine and proline metabolism: 1, 1
- Folate biosynthesis: 1, 0
- Amino Acid Metabolism: 1, 0
- Histidine metabolism: 1, 1
- Alanine, aspartate and glutamate metabolism: 1, 1
- Cofactor and Prosthetic Group Metabolism: 1, 3
- Tryptophan metabolism: 1, 3

Biomass reaction Biomass reaction: 0.000215957 10-Formyltetrahydrofolate + 0.497466 L-Alanine + 0.000215957 S-Adenosyl-L-methionine + 0.286451 L-Arginine + 0.233442 L-Asparagine + 0.233442 L-Aspartate + 52.4155 ATP + 0.00504062 Calcium + 0.00504062 Chloride + 0.000557809 Coenzyme A + 9.68419e-05 Co2+ + 0.129292 CTP + 0.000686609 Cu2+ + 0.0886878 L-Cysteine + 0.0253397 DATP + 0.0261638 DCTP + 0.0261638 DGTP + 0.0253397 DTTP + 0.000215957 Flavin adenine dinucleotide oxidized + 0.00650293 Fe2+ + 0.00756142 Fe3+ + 0.254849 L-Glutamine + 0.254849 L-Glutamate + 0.59329 Glycine + 0.208303 GTP + 47.0666 H2O + 0.0917461 L-Histidine + 0.281354 L-Isoleucine + 0.189029 Potassium + 0.436303 L-Leucine + 0.332324 L-Lysine + 0.148832 L-Methionine + 0.00840103 Magnesium + 0.000215957 5,10-Methylenetetrahydrofolate + 0.000669178 Mn2+ + 9.68419e-05 Menaquinol 8 + 0.00177318 Nicotinamide adenine dinucleotide + 0.000432883 Nicotinamide adenine dinucleotide phosphate + 0.179414 L-Phenylalanine + 0.214074 L-Proline + 0.000215957 Pyridoxal 5'-phosphate + 0.000215957 Riboflavin + 0.208977 L-Serine + 0.004201 Sulfate + 0.000215957 5,6,7,8-Tetrahydrofolate + 0.000215957 Thiamine diphosphate + 0.245675 L-Threonine + 0.0550478 L-Tryptophan + 0.133541 L-Tyrosine + 0.0968419 Undecaprenyl-diphospho-N-acetylmuramoyl-(N-acetylglucosamine)-L-ala-D-glu-meso-2,6-diaminopimeloyl-D-ala-D-ala + 0.139553 UTP + 0.409798 L-Valine + 0.000330231 Zinc => 52.2462 ADP + 52.2462 H+ + 52.242 Phosphate + 0.749462 Diphosphate